Metabolic pathways - Cupriavidus sp. USMAHM13 (part 8 of 11)
KEGG pathway ccup01100
Organism: Cupriavidus sp. USMAHM13 (Prokaryotes > Bacteria > Betaproteobacteria > Cupriavidus)
The steps and any description are KEGG's general ones. This genome's genes are matched to them by orthology.

[Further reactions]
  L-Threonine <=> L-2-Amino-3-oxobutanoic acid. L-Threonine + NAD+ <=> L-2-Amino-3-oxobutanoic acid + NADH + H+ (R01465, EC 1.1.1.103). Catalysed by threonine 3-dehydrogenase: BKK81_27915.
  D-Threonine <=> Glycine. D-Threonine <=> Glycine + Acetaldehyde (R08195, EC 4.1.2.42). Catalysed by D-threonine aldolase: BKK81_29480.
  alpha-Aminopropiononitrile <=> Alanine. alpha-Aminopropiononitrile + 2 H2O <=> Alanine + Ammonia (R03542, EC 3.5.5.1). Catalysed by nitrilase: BKK81_25795.
  gamma-Amino-gamma-cyanobutanoate <=> Glutamate. gamma-Amino-gamma-cyanobutanoate + 2 H2O <=> Glutamate + Ammonia (R01887, EC 3.5.5.1). Catalysed by nitrilase: BKK81_25795.
  L-Aspartate <=> D-Aspartate (R00491, EC 5.1.1.13). Catalysed by aspartate racemase: BKK81_23385.
  Pyruvate <=> (S)-Lactate. (S)-Lactate + 2 Ferricytochrome c <=> Pyruvate + 2 Ferrocytochrome c + 2 H+ (R00196, EC 1.1.2.3). Catalysed by L-lactate dehydrogenase (cytochrome): BKK81_32565.
  Acetate <=> Acetyl-CoA. ATP + Acetate + CoA <=> ADP + Acetyl-CoA + Orthophosphate (R00229, EC 6.2.1.13). Catalysed by acetate---CoA ligase (ADP-forming): BKK81_05910, BKK81_18540, BKK81_19270, BKK81_22870, BKK81_29795.
  Acetate <=> Acetyl adenylate. ATP + Acetate <=> Diphosphate + Acetyl adenylate (R00316, EC 6.2.1.1). Catalysed by acetyl-CoA synthetase: BKK81_08790, BKK81_14455, BKK81_19195, BKK81_31020, BKK81_33765.
  Acetyl adenylate <=> Acetyl-CoA. Acetyl adenylate + CoA <=> AMP + Acetyl-CoA (R00236, EC 6.2.1.1). Catalysed by acetyl-CoA synthetase: BKK81_08790, BKK81_14455, BKK81_19195, BKK81_31020, BKK81_33765.
  Acetaldehyde <=> Acetate. Acetaldehyde + NAD+ + H2O <=> Acetate + NADH + H+ (R00710, EC 1.2.1.3). Catalysed by aldehyde dehydrogenase (NAD+): BKK81_06875, BKK81_10065.
  Acetaldehyde <=> Acetate. Acetaldehyde + NADP+ + H2O <=> Acetate + NADPH + H+ (R00711, EC 1.2.1.-). Catalysed by aldehyde dehydrogenase: BKK81_28280.
  Acetaldehyde <=> Phosphonoacetaldehyde. Phosphonoacetaldehyde + H2O <=> Acetaldehyde + Orthophosphate (R00747, EC 3.11.1.1). Catalysed by phosphonoacetaldehyde hydrolase: BKK81_09290.
  Methylphosphonate <=> alpha-D-Ribose 1-methylphosphonate 5-triphosphate. ATP + Methylphosphonate <=> alpha-D-Ribose 1-methylphosphonate 5-triphosphate + Adenine (R10185, EC 2.7.8.37). Catalysed by alpha-D-ribose 1-methylphosphonate 5-triphosphate synthase subunit PhnL: BKK81_27740; alpha-D-ribose 1-methylphosphonate 5-triphosphate synthase subunit PhnI: BKK81_27725; alpha-D-ribose 1-methylphosphonate 5-triphosphate synthase subunit PhnH: BKK81_27720; alpha-D-ribose 1-methylphosphonate 5-triphosphate synthase subunit PhnG: BKK81_27715.
  alpha-D-Ribose 1-methylphosphonate 5-triphosphate <=> alpha-D-Ribose 1-methylphosphonate 5-phosphate. alpha-D-Ribose 1-methylphosphonate 5-triphosphate + H2O <=> alpha-D-Ribose 1-methylphosphonate 5-phosphate + Diphosphate (R10186, EC 3.6.1.63). Catalysed by alpha-D-ribose 1-methylphosphonate 5-triphosphate diphosphatase: BKK81_27705, BKK81_27745.
  alpha-D-Ribose 1-methylphosphonate 5-phosphate <=> alpha-D-Ribose 1,2-cyclic phosphate 5-phosphate. alpha-D-Ribose 1-methylphosphonate 5-phosphate + S-Adenosyl-L-methionine + Reduced acceptor <=> alpha-D-Ribose 1,2-cyclic phosphate 5-phosphate + Methane + L-Methionine + 5'-Deoxyadenosine + Acceptor (R10204, EC 4.7.1.1). Catalysed by alpha-D-ribose 1-methylphosphonate 5-phosphate C-P lyase: BKK81_27730.
  D-Ribose 1,5-bisphosphate <=> 5-Phospho-alpha-D-ribose 1-diphosphate. D-Ribose 1,5-bisphosphate + ATP <=> 5-Phospho-alpha-D-ribose 1-diphosphate + ADP (R06836, EC 2.7.4.23). Catalysed by ribose 1,5-bisphosphokinase: BKK81_27695.
  (S)-Lactate <=> Lactoyl-CoA. Lactoyl-CoA + Propanoate <=> (S)-Lactate + Propanoyl-CoA (R01449, EC 2.8.3.1). Catalysed by propionate CoA-transferase: BKK81_15290, BKK81_25525.
  (R)-Lactate <=> Methylglyoxal. (R)-Lactate <=> Methylglyoxal + H2O (R09796, EC 4.2.1.130). Catalysed by D-lactate dehydratase / protein deglycase: BKK81_33095.
  Pyruvate <=> (R)-Lactate. (R)-Lactate + 2 Ferricytochrome c <=> Pyruvate + 2 Ferrocytochrome c + 2 H+ (R00197, EC 1.1.2.4). Catalysed by D-lactate dehydrogenase (cytochrome): BKK81_16850.
  Acetyl phosphate <=> Acetate. Acetyl phosphate + H2O <=> Acetate + Orthophosphate (R00317, EC 3.6.1.7). Catalysed by acylphosphatase: BKK81_17955.
  Pyruvate <=> Acetyl-CoA. Pyruvate + CoA + NAD+ <=> Acetyl-CoA + CO2 + NADH + H+ (R00209, EC 1.2.1.104). Catalysed by pyruvate dehydrogenase E1 component subunit alpha: BKK81_33760; pyruvate dehydrogenase E1 component subunit beta: BKK81_33755; pyruvate dehydrogenase E1 component: BKK81_12910, BKK81_24670; dihydrolipoyl dehydrogenase: BKK81_12895, BKK81_13620, BKK81_24835, BKK81_27150; pyruvate dehydrogenase E2 component (dihydrolipoyllysine-residue acetyltransferase): BKK81_12905, BKK81_21115, BKK81_24840, BKK81_33750.
  Pyruvate <=> L-Cysteine. L-Cysteine + H2O <=> Hydrogen sulfide + Pyruvate + Ammonia (R00782, EC 4.4.1.13). Catalysed by cysteine-S-conjugate beta-lyase: BKK81_11105, BKK81_12490.
  L-Cystine <=> Thiocysteine. L-Cystine + H2O <=> Pyruvate + Ammonia + Thiocysteine (R02408, EC 4.4.1.13). Catalysed by cysteine-S-conjugate beta-lyase: BKK81_11105, BKK81_12490.
  L-Cysteate <=> 3-Sulfopyruvate. L-Cysteate + 2-Oxoglutarate <=> 3-Sulfopyruvate + L-Glutamate (R02433, EC 2.6.1.1). Catalysed by aspartate aminotransferase: BKK81_05735, BKK81_11080, BKK81_29235.
  Pyruvate <=> D-Alanine. D-Alanine + 2-Oxoglutarate <=> Pyruvate + D-Glutamate (R01148, EC 2.6.1.21). Catalysed by D-alanine transaminase: BKK81_10025.
  D-Alanine <=> D-Alanyl-D-alanine. ATP + 2 D-Alanine <=> ADP + Orthophosphate + D-Alanyl-D-alanine (R01150, EC 6.3.2.4). Catalysed by D-alanine-D-alanine ligase: BKK81_17565, BKK81_28150.
  Pyruvate <=> D-Alanine. D-Amino acid + Pyruvate <=> 2-Oxo acid + D-Alanine (R01344, EC 2.6.1.21). Catalysed by D-alanine transaminase: BKK81_10025.
  Pyruvate <=> Mercaptopyruvate. Mercaptopyruvate + Thioredoxin <=> Hydrogen sulfide + Pyruvate + Thioredoxin disulfide (R03105, EC 2.8.1.2). Catalysed by thiosulfate/3-mercaptopyruvate sulfurtransferase: BKK81_15365.
  L-Cysteine <=> D-Cysteine (R00903, EC 5.1.1.10). Catalysed by amino-acid racemase: BKK81_11150; amino-acid racemase: BKK81_20525.
  3-Sulfinylpyruvate <=> 3-Sulfino-L-alanine. 3-Sulfino-L-alanine + 2-Oxoglutarate <=> 3-Sulfinylpyruvate + L-Glutamate (R02619, EC 2.6.1.1). Catalysed by aspartate aminotransferase: BKK81_05735, BKK81_11080, BKK81_29235.
  L-Cysteine + [Enzyme]-cysteine <=> [Enzyme]-S-sulfanylcysteine. [Enzyme]-cysteine + L-Cysteine <=> [Enzyme]-S-sulfanylcysteine + L-Alanine (R07460, EC 2.8.1.7). Catalysed by cysteine desulfurase: BKK81_08620, BKK81_25575.
  Sulfoacetaldehyde <=> Acetyl phosphate. Sulfoacetaldehyde + Orthophosphate <=> Acetyl phosphate + Sulfite (R05651, EC 2.3.3.15). Catalysed by sulfoacetaldehyde acetyltransferase: BKK81_25475.
  Taurine <=> Sulfoacetaldehyde. Taurine + H2O + 2 Ferricytochrome c <=> Sulfoacetaldehyde + Ammonia + 2 Ferrocytochrome c + 2 H+ (R01685, EC 1.4.2.-). Catalysed by taurine dehydrogenase small subunit: BKK81_25385; taurine dehydrogenase large subunit: BKK81_25380.
  Mercaptopyruvate <=> L-Cysteine. L-Cysteine + 2-Oxoglutarate <=> Mercaptopyruvate + Glutamate (R00896, EC 2.6.1.1). Catalysed by aspartate aminotransferase: BKK81_05735, BKK81_11080, BKK81_29235.
  Phosphoenolpyruvate <=> Pyruvate. Nucleoside triphosphate + Pyruvate <=> NDP + Phosphoenolpyruvate (R02320, EC 2.7.1.40). Catalysed by pyruvate kinase: BKK81_01065, BKK81_05475, BKK81_20275.
  Oxaloacetate <=> L-Aspartate. L-Aspartate + H2O + Oxygen <=> Oxaloacetate + Ammonia + Hydrogen peroxide (R00357, EC 1.4.3.16). Catalysed by L-aspartate oxidase: BKK81_16590.
  2-Oxoglutarate <=> Succinyl-CoA. 2-Oxoglutarate + CoA + NAD+ <=> Succinyl-CoA + CO2 + NADH + H+ (R08549, EC 1.2.1.105). Catalysed by 2-oxoglutarate dehydrogenase E1 component: BKK81_13630; dihydrolipoyl dehydrogenase: BKK81_12895, BKK81_13620, BKK81_24835, BKK81_27150; 2-oxoglutarate dehydrogenase E2 component (dihydrolipoamide succinyltransferase): BKK81_13625.
  D-Glutamate <=> D-Glutamine. D-Glutamine + H2O <=> D-Glutamate + Ammonia (R01579, EC 3.5.1.2, 3.5.1.38). Catalysed by glutaminase: BKK81_27230; glutamin-(asparagin-)ase: BKK81_10095.
  L-Glutamine <=> D-Glutamine (R00579, EC 5.1.1.10). Catalysed by amino-acid racemase: BKK81_11150; amino-acid racemase: BKK81_20525.
  (3S)-Citramalyl-CoA <=> (S)-2-Methylmalate. Succinyl-CoA + (S)-2-Methylmalate <=> Succinate + (3S)-Citramalyl-CoA (R03154, EC 2.8.3.22). Catalysed by itaconate CoA-transferase: BKK81_18875, BKK81_23355, BKK81_30855, BKK81_32485.
  trans,trans-Farnesyl diphosphate <=> Squalene. 2 trans,trans-Farnesyl diphosphate + NADPH + H+ <=> Squalene + 2 Diphosphate + NADP+ (R06223, EC 2.5.1.21). Catalysed by farnesyl-diphosphate farnesyltransferase: BKK81_19140.
  5'-Methylthioadenosine <=> 5'-S-Methyl-5'-thioinosine. 5'-Methylthioadenosine + H2O <=> 5'-S-Methyl-5'-thioinosine + Ammonia (R09660, EC 3.5.4.31). Catalysed by 5-methylthioadenosine/S-adenosylhomocysteine deaminase: BKK81_19980.
  Succinate semialdehyde <=> 2,4-Dihydroxyhept-2-enedioate. Succinate semialdehyde + Pyruvate <=> 2,4-Dihydroxyhept-2-enedioate (R01647, EC 4.1.2.52). Catalysed by 4-hydroxy-2-oxoheptanedioate aldolase: BKK81_20935, BKK81_27600.
  4-Hydroxybutanoic acid <=> Succinate semialdehyde. 4-Hydroxybutanoic acid + NAD+ <=> Succinate semialdehyde + NADH + H+ (R01644, EC 1.1.1.61). Catalysed by 4-hydroxybutyrate dehydrogenase: BKK81_11130.
  2-Hydroxy-2,4-pentadienoate <=> 2-Hydroxy-6-oxonona-2,4-diene-1,9-dioate. 2-Hydroxy-2,4-pentadienoate + Succinate <=> 2-Hydroxy-6-oxonona-2,4-diene-1,9-dioate + H2O (R02603, EC 3.7.1.14). Catalysed by 2-hydroxy-6-oxonona-2,4-dienedioate hydrolase: BKK81_19915, BKK81_25410.
  2-Hydroxy-6-oxoocta-2,4,7-trienoate <=> 3-Vinylcatechol. 3-Vinylcatechol + Oxygen <=> 2-Hydroxy-6-oxoocta-2,4,7-trienoate (R05404, EC 1.13.11.2). Catalysed by catechol 2,3-dioxygenase: BKK81_27080.
  cis-1,2-Dihydro-3-ethylcatechol <=> Ethylbenzene. Ethylbenzene + Oxygen + NADH + H+ <=> cis-1,2-Dihydro-3-ethylcatechol + NAD+ (R05440, EC 1.14.12.-). Catalysed by ethylbenzene dioxygenase subunit alpha: BKK81_23735; ethylbenzene dioxygenase subunit beta: BKK81_23740; ethylbenzene dioxygenase ferredoxin component: BKK81_23730.
  2-Methylpropanoyl-CoA <=> 2-Methylprop-2-enoyl-CoA. 2-Methylpropanoyl-CoA + Acceptor <=> 2-Methylprop-2-enoyl-CoA + Reduced acceptor (R02661, EC 1.3.8.1, 1.3.8.7). Catalysed by butyryl-CoA dehydrogenase: BKK81_03235; acyl-CoA dehydrogenase: BKK81_01870, BKK81_08035, BKK81_08060, BKK81_08200, BKK81_08375, BKK81_14240, BKK81_18870, BKK81_19560, BKK81_21730, BKK81_22190, BKK81_22245, BKK81_28710.
  2-Methylprop-2-enoyl-CoA <=> (S)-3-Hydroxyisobutyryl-CoA. 2-Methylprop-2-enoyl-CoA + H2O <=> (S)-3-Hydroxyisobutyryl-CoA (R04224, EC 4.2.1.17). Catalysed by enoyl-CoA hydratase: BKK81_17750.
  (S)-3-Hydroxyisobutyrate <=> (S)-Methylmalonate semialdehyde. (S)-3-Hydroxyisobutyrate + NAD+ <=> (S)-Methylmalonate semialdehyde + NADH + H+ (R05066, EC 1.1.1.31). Catalysed by 3-hydroxyisobutyrate dehydrogenase: BKK81_02565, BKK81_07640, BKK81_28720, BKK81_31030.
  (S)-Methylmalonate semialdehyde <=> Propanoyl-CoA. (S)-Methylmalonate semialdehyde + CoA + NAD+ <=> Propanoyl-CoA + CO2 + NADH + H+ (R00935, EC 1.2.1.27). Catalysed by malonate-semialdehyde dehydrogenase (acetylating) / methylmalonate-semialdehyde dehydrogenase: BKK81_07645, BKK81_31025, BKK81_31855.
  (S)-Methylmalonate semialdehyde <=> Methylmalonate. (S)-Methylmalonate semialdehyde + NAD+ + H2O <=> Methylmalonate + NADH + H+ (R03869, EC 1.2.1.3). Catalysed by aldehyde dehydrogenase (NAD+): BKK81_06875, BKK81_10065.
  (S)-Methylmalonate semialdehyde <=> L-3-Aminoisobutanoate. L-Alanine + (S)-Methylmalonate semialdehyde <=> Pyruvate + L-3-Aminoisobutanoate (R04187, EC 2.6.1.18). Catalysed by beta-alanine--pyruvate transaminase: BKK81_03830.
  (S)-Methylmalonate semialdehyde <=> L-3-Aminoisobutanoate. L-3-Aminoisobutanoate + 2-Oxoglutarate <=> (S)-Methylmalonate semialdehyde + L-Glutamate (R04188, EC 2.6.1.22). Catalysed by 4-aminobutyrate aminotransferase / (S)-3-amino-2-methylpropionate transaminase / 5-aminovalerate transaminase: BKK81_21375.
  2-Methylpropanoyl-CoA <=> [Dihydrolipoyllysine-residue (2-methylpropanoyl)transferase] S-(2-methylpropanoyl)dihydrolipoyllysine. 2-Methylpropanoyl-CoA + Enzyme N6-(dihydrolipoyl)lysine <=> CoA + [Dihydrolipoyllysine-residue (2-methylpropanoyl)transferase] S-(2-methylpropanoyl)dihydrolipoyllysine (R02662, EC 2.3.1.168). Catalysed by 2-oxoisovalerate dehydrogenase E2 component (dihydrolipoyl transacylase): BKK81_31785.
  D-Phenylalanine <=> Phenylpyruvate. D-Phenylalanine + H2O + Quinone <=> Phenylpyruvate + Ammonia + Hydroquinone (R01374, EC 1.4.5.1). Catalysed by D-amino-acid dehydrogenase: BKK81_07170, BKK81_27125, BKK81_27630, BKK81_31930.
  Phenylpyruvate <=> 2-Hydroxyphenylacetate. Phenylpyruvate + Oxygen <=> 2-Hydroxyphenylacetate + CO2 (R01372, EC 1.13.11.27). Catalysed by 4-hydroxyphenylpyruvate dioxygenase: BKK81_18780, BKK81_32080.
  D-Phenylalanine <=> Phenylpyruvate. D-Phenylalanine + 2-Oxoglutarate <=> Phenylpyruvate + D-Glutamate (R01582, EC 2.6.1.21). Catalysed by D-alanine transaminase: BKK81_10025.
  2-Phenylacetamide <=> Phenylacetic acid. 2-Phenylacetamide + H2O <=> Phenylacetic acid + Ammonia (R02540, EC 3.5.1.4). Catalysed by amidase: BKK81_00005, BKK81_04500, BKK81_10075, BKK81_11570, BKK81_18370, BKK81_19055, BKK81_22815, BKK81_22980, BKK81_28165, BKK81_29485, BKK81_31630, BKK81_32725.
  Phenylacetic acid <=> Phenylacetaldehyde. Phenylacetaldehyde + NAD+ + H2O <=> Phenylacetic acid + NADH + H+ (R02536, EC 1.2.1.39). Catalysed by phenylacetaldehyde dehydrogenase: BKK81_18970.
  Benzene-1,2,4-triol <=> 2-Maleylacetate. Benzene-1,2,4-triol + Oxygen <=> 2-Maleylacetate (R03891, EC 1.13.11.37). Catalysed by hydroxyquinol 1,2-dioxygenase: BKK81_23295, BKK81_27535.
  Benzene-1,2,4-triol <=> 3-Hydroxy-cis,cis-muconate. Benzene-1,2,4-triol + Oxygen <=> 3-Hydroxy-cis,cis-muconate (R04061, EC 1.13.11.37). Catalysed by hydroxyquinol 1,2-dioxygenase: BKK81_23295, BKK81_27535.
  2,5-Dihydroxybenzoate <=> Maleylpyruvate. 2,5-Dihydroxybenzoate + Oxygen <=> Maleylpyruvate (R02656, EC 1.13.11.4). Catalysed by gentisate 1,2-dioxygenase: BKK81_09150, BKK81_20100.
  3-Fumarylpyruvate <=> Fumarate + Pyruvate. 3-Fumarylpyruvate + H2O <=> Fumarate + Pyruvate (R01085, EC 3.7.1.20). Catalysed by fumarylpyruvate hydrolase: BKK81_04185, BKK81_09155, BKK81_20000.
  L-Phenylalanine <=> 2-Phenylacetamide. L-Phenylalanine + Oxygen <=> 2-Phenylacetamide + CO2 (R00698, EC 1.11.1.21). Catalysed by catalase-peroxidase: BKK81_11960, BKK81_12365.
  L-Phenylalanine <=> L-Tyrosine. Tetrahydrobiopterin + L-Phenylalanine + Oxygen <=> Dihydrobiopterin + L-Tyrosine + H2O (R01795, EC 1.14.16.1). Catalysed by phenylalanine-4-hydroxylase: BKK81_01475.
  4-Hydroxyphenylacetaldehyde <=> 4-Hydroxyphenylacetate. 4-Hydroxyphenylacetaldehyde + NAD+ + H2O <=> 4-Hydroxyphenylacetate + NADH + H+ (R02695, EC 1.2.1.39). Catalysed by phenylacetaldehyde dehydrogenase: BKK81_18970.
  Mandelonitrile <=> Prunasin. Prunasin + H2O <=> Mandelonitrile + D-Glucose (R02558, EC 3.2.1.21). Catalysed by beta-glucosidase: BKK81_22805, BKK81_23045.
  Prunasin <=> Amygdalin. Prunasin + D-Glucose <=> Amygdalin + H2O (R02985, EC 3.2.1.21). Catalysed by beta-glucosidase: BKK81_22805, BKK81_23045.
  Quercetin <=> Isoquercitrin. Isoquercitrin + H2O <=> Quercetin + beta-D-Glucose (R13065, EC 3.2.1.21). Catalysed by beta-glucosidase: BKK81_22805, BKK81_23045.
  Ferulate <=> Feruloyl-CoA. Ferulate + CoA + ATP <=> Feruloyl-CoA + Products of ATP breakdown (R05744, EC 6.2.1.34). Catalysed by trans-feruloyl-CoA synthase: BKK81_23765, BKK81_29975.
  4-Coumaryl alcohol <=> p-Hydroxyphenyl lignin (R04007, EC 1.11.1.21). Catalysed by catalase-peroxidase: BKK81_11960, BKK81_12365.
  Coniferyl alcohol <=> Guaiacyl lignin (R02596, EC 1.11.1.21). Catalysed by catalase-peroxidase: BKK81_11960, BKK81_12365.
  Sinapyl alcohol <=> Syringyl lignin (R03919, EC 1.11.1.21). Catalysed by catalase-peroxidase: BKK81_11960, BKK81_12365.
  cis-Aconitate <=> Itaconate. cis-Aconitate <=> Itaconate + CO2 (R02243, EC 4.1.1.6). Catalysed by aconitate decarboxylase: BKK81_26750.
  Itaconate <=> Itaconyl-CoA. ATP + Itaconate + CoA <=> ADP + Orthophosphate + Itaconyl-CoA (R02404, EC 6.2.1.5). Catalysed by succinyl-CoA synthetase alpha subunit: BKK81_05330; succinyl-CoA synthetase beta subunit: BKK81_05325.
  Itaconate <=> Itaconyl-CoA. Succinyl-CoA + Itaconate <=> Succinate + Itaconyl-CoA (R02407, EC 2.8.3.-). Catalysed by itaconate CoA-transferase: BKK81_18875, BKK81_23355, BKK81_30855, BKK81_32485.
  2-Aminomuconate <=> gamma-Oxalocrotonate. 2-Aminomuconate + H2O <=> gamma-Oxalocrotonate + Ammonia (R03887, EC 3.5.99.5). Catalysed by 2-aminomuconate deaminase: BKK81_23325.
  Glycerone phosphate <=> Methylglyoxal. Glycerone phosphate <=> Methylglyoxal + Orthophosphate (R01016, EC 4.2.3.3). Catalysed by methylglyoxal synthase: BKK81_07405.
  GTP <=> Guanosine 3'-diphosphate 5'-triphosphate. ATP + GTP <=> AMP + Guanosine 3'-diphosphate 5'-triphosphate (R00429, EC 2.7.6.5). Catalysed by GTP pyrophosphokinase: BKK81_13130; GTP diphosphokinase / guanosine-3',5'-bis(diphosphate) 3'-diphosphatase: BKK81_07540; GTP pyrophosphokinase: BKK81_12205.
  Guanosine 3'-diphosphate 5'-triphosphate <=> Guanosine 3',5'-bis(diphosphate). Guanosine 3'-diphosphate 5'-triphosphate + H2O <=> Guanosine 3',5'-bis(diphosphate) + Orthophosphate (R03409, EC 3.6.1.11, 3.6.1.40). Catalysed by exopolyphosphatase / guanosine-5'-triphosphate,3'-diphosphate pyrophosphatase: BKK81_14130.
  Guanosine 3',5'-bis(diphosphate) <=> GDP. Guanosine 3',5'-bis(diphosphate) + H2O <=> GDP + Diphosphate (R00336, EC 3.1.7.2). Catalysed by GTP diphosphokinase / guanosine-3',5'-bis(diphosphate) 3'-diphosphatase: BKK81_07540.
  GDP <=> GTP. GTP + Pyruvate <=> GDP + Phosphoenolpyruvate (R00430, EC 2.7.1.40). Catalysed by pyruvate kinase: BKK81_01065, BKK81_05475, BKK81_20275.
  Guanine <=> GMP. GMP + Diphosphate <=> Guanine + 5-Phospho-alpha-D-ribose 1-diphosphate (R01229, EC 2.4.2.8). Catalysed by hypoxanthine phosphoribosyltransferase: BKK81_17400.
  Xanthine <=> Xanthosine 5'-phosphate. Xanthosine 5'-phosphate + Diphosphate <=> Xanthine + 5-Phospho-alpha-D-ribose 1-diphosphate (R02142, EC 2.4.2.8). Catalysed by hypoxanthine phosphoribosyltransferase: BKK81_17400.
  Xanthosine 5'-phosphate <=> Xanthosine. Xanthosine 5'-phosphate + H2O <=> Xanthosine + Orthophosphate (R02719, EC 3.1.3.5). Catalysed by 5'-nucleotidase: BKK81_25215; 5'/3'-nucleotidase: BKK81_13905; 5'-nucleotidase / UDP-sugar diphosphatase: BKK81_23180.
  Xanthosine <=> Xanthine. Xanthosine + Orthophosphate <=> Xanthine + alpha-D-Ribose 1-phosphate (R02297, EC 2.4.2.1). Catalysed by purine/pyrimidine-nucleoside phosphorylase: BKK81_16730.
  dGTP <=> dGMP. dGTP + H2O <=> dGMP + Diphosphate (R01855, EC 3.6.1.-). Catalysed by XTP/dITP diphosphohydrolase: BKK81_07505.
  dGTP <=> Deoxyguanosine. dGTP + H2O <=> Deoxyguanosine + Triphosphate (R01856, EC 3.1.5.1). Catalysed by dGTPase: BKK81_00215.
  Deoxyguanosine <=> dGMP. dGMP + H2O <=> Deoxyguanosine + Orthophosphate (R01968, EC 3.1.3.5). Catalysed by 5'-nucleotidase: BKK81_25215; 5'/3'-nucleotidase: BKK81_13905; 5'-nucleotidase / UDP-sugar diphosphatase: BKK81_23180.
  Dihydrofolate <=> Folate. Dihydrofolate + NAD+ <=> Folate + NADH + H+ (R02235, EC 1.5.1.3). Catalysed by dihydrofolate reductase: BKK81_15205.
  Folate <=> Tetrahydrofolate. Tetrahydrofolate + 2 NAD+ <=> Folate + 2 NADH + 2 H+ (R00937, EC 1.5.1.3). Catalysed by dihydrofolate reductase: BKK81_15205.
  Tetrahydrofolate <=> 10-Formyltetrahydrofolate. 10-Formyltetrahydrofolate + H2O <=> Formate + Tetrahydrofolate (R00944, EC 3.5.1.10). Catalysed by formyltetrahydrofolate deformylase: BKK81_14345.
  Folinic acid <=> 5,10-Methenyltetrahydrofolate. ATP + Folinic acid + H+ <=> ADP + Orthophosphate + 5,10-Methenyltetrahydrofolate (R02301, EC 6.3.3.2). Catalysed by 5-formyltetrahydrofolate cyclo-ligase: BKK81_03625.
  Tetrahydrofolate <=> 10-Formyltetrahydrofolate. L-Methionyl-tRNA + 10-Formyltetrahydrofolate <=> Tetrahydrofolate + N-Formylmethionyl-tRNA (R03940, EC 2.1.2.9). Catalysed by methionyl-tRNA formyltransferase: BKK81_01585, BKK81_28820.
  Tetrahydrofolate <=> 5,10-Methenyltetrahydrofolate. 5'-Phosphoribosylglycinamide + 5,10-Methenyltetrahydrofolate + H2O <=> 5'-Phosphoribosyl-N-formylglycinamide + Tetrahydrofolate (R04326, EC 2.1.2.2). Catalysed by phosphoribosylglycinamide formyltransferase 1: BKK81_16625.
  Folate <=> Tetrahydrofolate. Tetrahydrofolate + 2 NADP+ <=> Folate + 2 NADPH + 2 H+ (R00940, EC 1.5.1.3). Catalysed by dihydrofolate reductase: BKK81_15205.
  Dihydrofolate <=> Folate. Dihydrofolate + NADP+ <=> Folate + NADPH + H+ (R02236, EC 1.5.1.3). Catalysed by dihydrofolate reductase: BKK81_15205.
  L-Methionine <=> Methanethiol. O-Acetyl-L-homoserine + Methanethiol <=> L-Methionine + Acetate (R00651, EC 2.5.1.49). Catalysed by O-acetylhomoserine (thiol)-lyase: BKK81_09380, BKK81_31675.
  Thiosulfate <=> Sulfite. Thiosulfate + Cyanide ion <=> Sulfite + Thiocyanate (R01931, EC 2.8.1.1). Catalysed by thiosulfate/3-mercaptopyruvate sulfurtransferase: BKK81_15365.
  Sulfite <=> Sulfate. Sulfite + H2O + 2 Ferricytochrome c <=> Sulfate + 2 Ferrocytochrome c + 2 H+ (R00528, EC 1.8.2.1). Catalysed by sulfite dehydrogenase (cytochrome) subunit A: BKK81_25375.
  Sulfate <=> Adenylyl sulfate. ADP + Sulfate <=> Orthophosphate + Adenylyl sulfate (R00530, EC 2.7.7.5). Catalysed by sulfate adenylyltransferase (ADP) / ATP adenylyltransferase: BKK81_23410.
  Adenylyl sulfate <=> P1,P4-Bis(5'-adenosyl)tetraphosphate. Adenylyl sulfate + ATP <=> Sulfate + P1,P4-Bis(5'-adenosyl)tetraphosphate (R01618, EC 2.7.7.53). Catalysed by sulfate adenylyltransferase (ADP) / ATP adenylyltransferase: BKK81_23410.
  P1,P4-Bis(5'-adenosyl)tetraphosphate <=> ADP. P1,P4-Bis(5'-adenosyl)tetraphosphate + H2O <=> 2 ADP (R00125, EC 3.6.1.41). Catalysed by bis(5'-nucleosyl)-tetraphosphatase (symmetrical): BKK81_16075.
  AMP <=> Adenine. AMP + H2O <=> Adenine + D-Ribose 5-phosphate (R00182, EC 3.2.2.4). Catalysed by AMP nucleosidase: BKK81_21500.
  AMP <=> Adenosine. ATP + Adenosine <=> ADP + AMP (R00185, EC 2.7.1.20). Catalysed by adenosine kinase: BKK81_17280.
  Adenosine <=> Adenine. Adenosine + Orthophosphate <=> Adenine + alpha-D-Ribose 1-phosphate (R01561, EC 2.4.2.1). Catalysed by purine-nucleoside/S-methyl-5'-thioadenosine phosphorylase / adenosine deaminase: BKK81_12660; purine/pyrimidine-nucleoside phosphorylase: BKK81_16730.
  AMP <=> Adenine. AMP + Diphosphate <=> Adenine + 5-Phospho-alpha-D-ribose 1-diphosphate (R00190, EC 2.4.2.7). Catalysed by adenine phosphoribosyltransferase: BKK81_04350.
  P1,P4-Bis(5'-adenosyl)tetraphosphate <=> ADP. ADP + ATP <=> Orthophosphate + P1,P4-Bis(5'-adenosyl)tetraphosphate (R00126, EC 2.7.7.53). Catalysed by sulfate adenylyltransferase (ADP) / ATP adenylyltransferase: BKK81_23410.
  3',5'-Cyclic AMP <=> AMP. 3',5'-Cyclic AMP + H2O <=> AMP (R00191, EC 3.1.4.53). Catalysed by 3',5'-cyclic-AMP phosphodiesterase: BKK81_27540.
  dATP <=> dADP. dATP + Pyruvate <=> dADP + Phosphoenolpyruvate (R01138, EC 2.7.1.40). Catalysed by pyruvate kinase: BKK81_01065, BKK81_05475, BKK81_20275.
  dADP <=> dAMP. ATP + dAMP <=> ADP + dADP (R01547, EC 2.7.4.3). Catalysed by adenylate kinase: BKK81_05680.
  dAMP <=> Deoxyadenosine. dAMP + H2O <=> Deoxyadenosine + Orthophosphate (R02088, EC 3.1.3.5). Catalysed by 5'-nucleotidase: BKK81_25215; 5'/3'-nucleotidase: BKK81_13905; 5'-nucleotidase / UDP-sugar diphosphatase: BKK81_23180.
  S-Sulfanylglutathione <=> Sulfite. S-Sulfanylglutathione + Oxygen + H2O <=> Glutathione + Sulfite (R08678, EC 1.13.11.18). Catalysed by sulfur dioxygenase: BKK81_25635.
  Dimethyl sulfone <=> Methanesulfonic acid. Dimethyl sulfone + 2 Reduced FMN + 2 Oxygen <=> Methanesulfonic acid + Formaldehyde + 2 FMN + 2 H2O (R10203, EC 1.14.14.35). Catalysed by dimethylsulfone monooxygenase: BKK81_10575.
  Methanesulfonic acid <=> Sulfite. Methanesulfonic acid + NADH + H+ + Oxygen <=> Formaldehyde + NAD+ + Sulfite + H2O (R09513, EC 1.14.13.111). Catalysed by toluene monooxygenase electron transfer component: BKK81_02070.
  Methanesulfonic acid <=> Sulfite. Methanesulfonic acid + Reduced FMN + Oxygen <=> FMN + Sulfite + H2O + Formaldehyde (R10206, EC 1.14.14.34, 1.14.14.5). Catalysed by FMN reductase: BKK81_10570, BKK81_11805, BKK81_29130; alkanesulfonate monooxygenase: BKK81_10620, BKK81_13270.
  Methanethiol <=> Dimethyl sulfide. S-Adenosyl-L-methionine + Methanethiol <=> S-Adenosyl-L-homocysteine + Dimethyl sulfide (R11546, EC 2.1.1.334). Catalysed by methanethiol S-methyltransferase: BKK81_28105.
  Cob(I)yrinate a,c diamide <=> Adenosyl cobyrinate a,c diamide. Cob(I)yrinate a,c diamide + ATP <=> Adenosyl cobyrinate a,c diamide + Triphosphate (R05220, EC 2.5.1.17). Catalysed by cob(I)alamin adenosyltransferase: BKK81_16845; cob(I)alamin adenosyltransferase: BKK81_16265.
  1-(5'-Phosphoribosyl)-5-amino-4-imidazolecarboxamide <=> 5-Amino-4-imidazolecarboxyamide. 1-(5'-Phosphoribosyl)-5-amino-4-imidazolecarboxamide + Diphosphate <=> 5-Amino-4-imidazolecarboxyamide + 5-Phospho-alpha-D-ribose 1-diphosphate (R04378, EC 2.4.2.7). Catalysed by adenine phosphoribosyltransferase: BKK81_04350.
  Hypoxanthine <=> Adenine. Adenine + H2O <=> Hypoxanthine + Ammonia (R01244, EC 3.5.4.2). Catalysed by adenine deaminase: BKK81_07765.
  IMP <=> Hypoxanthine. IMP + Diphosphate <=> Hypoxanthine + 5-Phospho-alpha-D-ribose 1-diphosphate (R01132, EC 2.4.2.8). Catalysed by hypoxanthine phosphoribosyltransferase: BKK81_17400.
  Dimethylallyl diphosphate <=> tRNA containing 6-isopentenyladenosine. Dimethylallyl diphosphate + tRNA adenine <=> Diphosphate + tRNA containing 6-isopentenyladenosine (R01122, EC 2.5.1.75). Catalysed by tRNA dimethylallyltransferase: BKK81_16770.
  3-Methyl-2-oxobutanoic acid <=> L-Valine. L-Valine + Pyruvate <=> 3-Methyl-2-oxobutanoic acid + L-Alanine (R01215, EC 2.6.1.66). Catalysed by alanine-synthesizing transaminase: BKK81_13370.
  3-Methyl-2-oxobutanoic acid <=> L-Valine. L-Valine + H2O + NAD+ <=> 3-Methyl-2-oxobutanoic acid + Ammonia + NADH + H+ (R01434, EC 1.4.1.9). Catalysed by leucine dehydrogenase: BKK81_27925.
  3-Methyl-2-oxobutanoic acid <=> [Dihydrolipoyllysine-residue (2-methylpropanoyl)transferase] S-(2-methylpropanoyl)dihydrolipoyllysine. 3-Methyl-2-oxobutanoic acid + Enzyme N6-(lipoyl)lysine <=> [Dihydrolipoyllysine-residue (2-methylpropanoyl)transferase] S-(2-methylpropanoyl)dihydrolipoyllysine + CO2 (R01701, EC 1.2.4.4). Catalysed by 2-oxoisovalerate dehydrogenase E1 component subunit alpha: BKK81_31775; 2-oxoisovalerate dehydrogenase E1 component subunit beta: BKK81_31780; 2-oxoisovalerate dehydrogenase E1 component: BKK81_24850.
  2-Oxobutanoate <=> 2-(alpha-Hydroxypropyl)thiamine diphosphate. 2-Oxobutanoate + Thiamin diphosphate <=> 2-(alpha-Hydroxypropyl)thiamine diphosphate + CO2 (R10996, EC 1.2.4.4). Catalysed by 2-oxoisovalerate dehydrogenase E1 component subunit alpha: BKK81_31775; 2-oxoisovalerate dehydrogenase E1 component subunit beta: BKK81_31780; 2-oxoisovalerate dehydrogenase E1 component: BKK81_24850.
